# Metabolic pathways - Pseudomonas shahriarae (part 8 of 10)
KEGG pathway pshh01100
Organism: Pseudomonas shahriarae (Prokaryotes > Bacteria > other Gammaproteobacteria > Pseudomonas)
Genes are placed on KEGG's reference pathway by orthology. The organism may not use every step.

## Further reactions
- D-Ribulose 5-phosphate <=> D-Ribulose. ATP + D-Ribulose <=> ADP + D-Ribulose 5-phosphate (R01526, EC 2.7.1.16). Catalysed by ribulokinase: HU773_017755.
- GTP <=> GMP. GTP + H2O <=> GMP + Diphosphate (R00426, EC 3.6.1.9). Catalysed by nucleoside triphosphate diphosphatase: mazG.
- GTP <=> Guanosine 3'-diphosphate 5'-triphosphate. ATP + GTP <=> AMP + Guanosine 3'-diphosphate 5'-triphosphate (R00429, EC 2.7.6.5). Catalysed by GTP pyrophosphokinase: relA (HU773_008060); GTP diphosphokinase / guanosine-3',5'-bis(diphosphate) 3'-diphosphatase: spoT (HU773_000165).
- Guanosine 3'-diphosphate 5'-triphosphate <=> Guanosine 3',5'-bis(diphosphate). Guanosine 3'-diphosphate 5'-triphosphate + H2O <=> Guanosine 3',5'-bis(diphosphate) + Orthophosphate (R03409, EC 3.6.1.11, 3.6.1.40). Catalysed by exopolyphosphatase / guanosine-5'-triphosphate,3'-diphosphate pyrophosphatase: ppx (HU773_027055).
- Guanosine 3',5'-bis(diphosphate) <=> GDP. Guanosine 3',5'-bis(diphosphate) + H2O <=> GDP + Diphosphate (R00336, EC 3.1.7.2). Catalysed by GTP diphosphokinase / guanosine-3',5'-bis(diphosphate) 3'-diphosphatase: spoT.
- GDP <=> GTP. GTP + Pyruvate <=> GDP + Phosphoenolpyruvate (R00430, EC 2.7.1.40). Catalysed by pyruvate kinase: pyk.
- GTP <=> 3',5'-Cyclic GMP. GTP <=> 3',5'-Cyclic GMP + Diphosphate (R00434, EC 4.6.1.1). Catalysed by adenylate cyclase, class 1: HU773_027200.
- Guanine <=> GMP. GMP + Diphosphate <=> Guanine + 5-Phospho-alpha-D-ribose 1-diphosphate (R01229, EC 2.4.2.22, 2.4.2.8). Catalysed by hypoxanthine phosphoribosyltransferase: HU773_023330; xanthine phosphoribosyltransferase: HU773_000010.
- Xanthine <=> Xanthosine 5'-phosphate. Xanthosine 5'-phosphate + Diphosphate <=> Xanthine + 5-Phospho-alpha-D-ribose 1-diphosphate (R02142, EC 2.4.2.22, 2.4.2.8). Catalysed by hypoxanthine phosphoribosyltransferase: HU773_023330; xanthine phosphoribosyltransferase: HU773_000010.
- Xanthosine 5'-phosphate <=> Xanthosine. Xanthosine 5'-phosphate + H2O <=> Xanthosine + Orthophosphate (R02719, EC 3.1.3.5). Catalysed by 5'-nucleotidase: HU773_010170; 5'/3'-nucleotidase: surE.
- Xanthosine <=> Xanthine. Xanthosine + Orthophosphate <=> Xanthine + alpha-D-Ribose 1-phosphate (R02297, EC 2.4.2.1). Catalysed by purine/pyrimidine-nucleoside phosphorylase: HU773_010425.
- dGTP <=> dGMP. dGTP + H2O <=> dGMP + Diphosphate (R01855, EC 3.6.1.-). Catalysed by XTP/dITP diphosphohydrolase: rdgB (HU773_026385).
- dGTP <=> Deoxyguanosine. dGTP + H2O <=> Deoxyguanosine + Triphosphate (R01856, EC 3.1.5.1). Catalysed by dGTPase: HU773_010325.
- Deoxyguanosine <=> dGMP. dGMP + H2O <=> Deoxyguanosine + Orthophosphate (R01968, EC 3.1.3.5). Catalysed by 5'-nucleotidase: HU773_010170; 5'/3'-nucleotidase: surE.
- GTP <=> dGTP. GTP + Formate <=> dGTP + CO2 + H2O (R11633, EC 1.1.98.6). Catalysed by ribonucleoside-triphosphate reductase (formate): HU773_014990.
- Dihydrofolate <=> Folate. Dihydrofolate + NAD+ <=> Folate + NADH + H+ (R02235, EC 1.5.1.3). Catalysed by dihydrofolate reductase: HU773_026545.
- Folate <=> Tetrahydrofolate. Tetrahydrofolate + 2 NAD+ <=> Folate + 2 NADH + 2 H+ (R00937, EC 1.5.1.3). Catalysed by dihydrofolate reductase: HU773_026545.
- Tetrahydrofolate <=> 10-Formyltetrahydrofolate. 10-Formyltetrahydrofolate + H2O <=> Formate + Tetrahydrofolate (R00944, EC 3.5.1.10). Catalysed by formyltetrahydrofolate deformylase: purU (HU773_021675), purU (HU773_025790).
- Folinic acid <=> 5,10-Methenyltetrahydrofolate. ATP + Folinic acid + H+ <=> ADP + Orthophosphate + 5,10-Methenyltetrahydrofolate (R02301, EC 6.3.3.2). Catalysed by 5-formyltetrahydrofolate cyclo-ligase: HU773_026930.
- Tetrahydrofolate <=> 10-Formyltetrahydrofolate. L-Methionyl-tRNA + 10-Formyltetrahydrofolate <=> Tetrahydrofolate + N-Formylmethionyl-tRNA (R03940, EC 2.1.2.9). Catalysed by methionyl-tRNA formyltransferase: fmt (HU773_001055).
- Tetrahydrofolate <=> 5,10-Methenyltetrahydrofolate. 5'-Phosphoribosylglycinamide + 5,10-Methenyltetrahydrofolate + H2O <=> 5'-Phosphoribosyl-N-formylglycinamide + Tetrahydrofolate (R04326, EC 2.1.2.2). Catalysed by phosphoribosylglycinamide formyltransferase 1: purN.
- Folate <=> Tetrahydrofolate. Tetrahydrofolate + 2 NADP+ <=> Folate + 2 NADPH + 2 H+ (R00940, EC 1.5.1.3). Catalysed by dihydrofolate reductase: HU773_026545.
- Dihydrofolate <=> Folate. Dihydrofolate + NADP+ <=> Folate + NADPH + H+ (R02236, EC 1.5.1.3). Catalysed by dihydrofolate reductase: HU773_026545.
- L-Methionine <=> Methanethiol. O-Acetyl-L-homoserine + Methanethiol <=> L-Methionine + Acetate (R00651, EC 2.5.1.49). Catalysed by O-acetylhomoserine (thiol)-lyase: HU773_002985.
- Thiosulfate <=> Sulfite. Thiosulfate + Cyanide ion <=> Sulfite + Thiocyanate (R01931, EC 2.8.1.1). Catalysed by thiosulfate/3-mercaptopyruvate sulfurtransferase: HU773_003230, HU773_026465; thiosulfate sulfurtransferase: glpE (HU773_025465).
- P1,P4-Bis(5'-adenosyl)tetraphosphate <=> ADP. P1,P4-Bis(5'-adenosyl)tetraphosphate + H2O <=> 2 ADP (R00125, EC 3.6.1.41). Catalysed by bis(5'-nucleosyl)-tetraphosphatase (symmetrical): HU773_025460.
- AMP <=> Adenine. AMP + H2O <=> Adenine + D-Ribose 5-phosphate (R00182, EC 3.2.2.4). Catalysed by AMP nucleosidase: amn (HU773_024385); pyrimidine/purine-5'-nucleotide nucleosidase: ppnN (HU773_019355).
- Adenosine <=> Adenine. Adenosine + Orthophosphate <=> Adenine + alpha-D-Ribose 1-phosphate (R01561, EC 2.4.2.1). Catalysed by purine-nucleoside/S-methyl-5'-thioadenosine phosphorylase / adenosine deaminase: pgeF; purine/pyrimidine-nucleoside phosphorylase: HU773_010425.
- AMP <=> Adenine. AMP + Diphosphate <=> Adenine + 5-Phospho-alpha-D-ribose 1-diphosphate (R00190, EC 2.4.2.7). Catalysed by adenine phosphoribosyltransferase: HU773_019830.
- ATP <=> AMP. ATP + H2O <=> AMP + Diphosphate (R00087, EC 3.6.1.9). Catalysed by nucleoside triphosphate diphosphatase: mazG.
- ATP <=> 3',5'-Cyclic AMP. ATP <=> 3',5'-Cyclic AMP + Diphosphate (R00089, EC 4.6.1.1). Catalysed by adenylate cyclase, class 1: HU773_027200.
- 3',5'-Cyclic AMP <=> AMP. 3',5'-Cyclic AMP + H2O <=> AMP (R00191, EC 3.1.4.53). Catalysed by 3',5'-cyclic-AMP phosphodiesterase: cpdA (HU773_003165).
- dATP <=> dADP. dATP + Pyruvate <=> dADP + Phosphoenolpyruvate (R01138, EC 2.7.1.40). Catalysed by pyruvate kinase: pyk.
- dADP <=> dAMP. ATP + dAMP <=> ADP + dADP (R01547, EC 2.7.4.3). Catalysed by adenylate kinase: adk.
- dAMP <=> Deoxyadenosine. dAMP + H2O <=> Deoxyadenosine + Orthophosphate (R02088, EC 3.1.3.5). Catalysed by 5'-nucleotidase: HU773_010170; 5'/3'-nucleotidase: surE.
- ATP <=> dATP. ATP + Formate <=> dATP + CO2 + H2O (R11634, EC 1.1.98.6). Catalysed by ribonucleoside-triphosphate reductase (formate): HU773_014990.
- Dimethyl sulfone <=> Methanesulfonic acid. Dimethyl sulfone + 2 Reduced FMN + 2 Oxygen <=> Methanesulfonic acid + Formaldehyde + 2 FMN + 2 H2O (R10203, EC 1.14.14.35). Catalysed by dimethylsulfone monooxygenase: sfnG (HU773_014470).
- Methanesulfonic acid <=> Sulfite. Methanesulfonic acid + Reduced FMN + Oxygen <=> FMN + Sulfite + H2O + Formaldehyde (R10206, EC 1.14.14.34, 1.14.14.5). Catalysed by FMN reductase: ssuE (HU773_026800); alkanesulfonate monooxygenase: ssuD (HU773_026790).
- L-Methionine <=> Methanethiol. L-Methionine + H2O <=> Methanethiol + Ammonia + 2-Oxobutanoate (R00654, EC 4.4.1.11). Catalysed by methionine-gamma-lyase: HU773_017810.
- L-Methionine <=> L-Methionine S-oxide. L-Methionine + Thioredoxin disulfide + H2O <=> L-Methionine S-oxide + Thioredoxin (R02025, EC 1.8.4.14). Catalysed by L-methionine (R)-S-oxide reductase: HU773_010305.
- Cob(I)yrinate a,c diamide <=> Adenosyl cobyrinate a,c diamide. Cob(I)yrinate a,c diamide + ATP <=> Adenosyl cobyrinate a,c diamide + Triphosphate (R05220, EC 2.5.1.17). Catalysed by cob(I)alamin adenosyltransferase: HU773_021635; cob(I)alamin adenosyltransferase: cobO.
- 1-(5'-Phosphoribosyl)-5-amino-4-imidazolecarboxamide <=> 5-Amino-4-imidazolecarboxyamide. 1-(5'-Phosphoribosyl)-5-amino-4-imidazolecarboxamide + Diphosphate <=> 5-Amino-4-imidazolecarboxyamide + 5-Phospho-alpha-D-ribose 1-diphosphate (R04378, EC 2.4.2.7). Catalysed by adenine phosphoribosyltransferase: HU773_019830.
- Hypoxanthine <=> Adenine. Adenine + H2O <=> Hypoxanthine + Ammonia (R01244, EC 3.5.4.2). Catalysed by adenine deaminase: HU773_004040.
- IMP <=> Hypoxanthine. IMP + Diphosphate <=> Hypoxanthine + 5-Phospho-alpha-D-ribose 1-diphosphate (R01132, EC 2.4.2.8). Catalysed by hypoxanthine phosphoribosyltransferase: HU773_023330.
- Dimethylallyl diphosphate <=> tRNA containing 6-isopentenyladenosine. Dimethylallyl diphosphate + tRNA adenine <=> Diphosphate + tRNA containing 6-isopentenyladenosine (R01122, EC 2.5.1.75). Catalysed by tRNA dimethylallyltransferase: miaA (HU773_003295).
- 3-Methyl-2-oxobutanoic acid <=> L-Valine. L-Valine + Pyruvate <=> 3-Methyl-2-oxobutanoic acid + L-Alanine (R01215, EC 2.6.1.66). Catalysed by alanine-synthesizing transaminase: HU773_010275.
- 3-Methyl-2-oxobutanoic acid <=> L-Valine. L-Valine + H2O + NAD+ <=> 3-Methyl-2-oxobutanoic acid + Ammonia + NADH + H+ (R01434, EC 1.4.1.9). Catalysed by leucine dehydrogenase: HU773_005540.
- 3-Methyl-2-oxobutanoic acid <=> [Dihydrolipoyllysine-residue (2-methylpropanoyl)transferase] S-(2-methylpropanoyl)dihydrolipoyllysine. 3-Methyl-2-oxobutanoic acid + Enzyme N6-(lipoyl)lysine <=> [Dihydrolipoyllysine-residue (2-methylpropanoyl)transferase] S-(2-methylpropanoyl)dihydrolipoyllysine + CO2 (R01701, EC 1.2.4.4). Catalysed by 2-oxoisovalerate dehydrogenase E1 component subunit alpha: HU773_017060; 2-oxoisovalerate dehydrogenase E1 component subunit beta: HU773_017065.
- 2-Oxobutanoate <=> 2-(alpha-Hydroxypropyl)thiamine diphosphate. 2-Oxobutanoate + Thiamin diphosphate <=> 2-(alpha-Hydroxypropyl)thiamine diphosphate + CO2 (R10996, EC 1.2.4.4). Catalysed by 2-oxoisovalerate dehydrogenase E1 component subunit alpha: HU773_017060; 2-oxoisovalerate dehydrogenase E1 component subunit beta: HU773_017065.
- 2-(alpha-Hydroxypropyl)thiamine diphosphate <=> Enzyme N6-(S-propyldihydrolipoyl)lysine. 2-(alpha-Hydroxypropyl)thiamine diphosphate + Enzyme N6-(lipoyl)lysine <=> Enzyme N6-(S-propyldihydrolipoyl)lysine + Thiamin diphosphate (R10997, EC 1.2.4.4). Catalysed by 2-oxoisovalerate dehydrogenase E1 component subunit alpha: HU773_017060; 2-oxoisovalerate dehydrogenase E1 component subunit beta: HU773_017065.
- (S)-3-Methyl-2-oxopentanoic acid <=> L-Isoleucine. L-Isoleucine + NAD+ + H2O <=> (S)-3-Methyl-2-oxopentanoic acid + Ammonia + NADH + H+ (R02196, EC 1.4.1.9). Catalysed by leucine dehydrogenase: HU773_005540.
- (S)-3-Methyl-2-oxopentanoic acid <=> [Dihydrolipoyllysine-residue (2-methylpropanoyl)transferase] S-(2-methylbutanoyl)dihydrolipoyllysine. (S)-3-Methyl-2-oxopentanoic acid + Enzyme N6-(lipoyl)lysine <=> [Dihydrolipoyllysine-residue (2-methylpropanoyl)transferase] S-(2-methylbutanoyl)dihydrolipoyllysine + CO2 (R04225, EC 1.2.4.4). Catalysed by 2-oxoisovalerate dehydrogenase E1 component subunit alpha: HU773_017060; 2-oxoisovalerate dehydrogenase E1 component subunit beta: HU773_017065.
- (S)-2-Methylbutanoyl-CoA <=> [Dihydrolipoyllysine-residue (2-methylpropanoyl)transferase] S-(2-methylbutanoyl)dihydrolipoyllysine. (S)-2-Methylbutanoyl-CoA + Enzyme N6-(dihydrolipoyl)lysine <=> CoA + [Dihydrolipoyllysine-residue (2-methylpropanoyl)transferase] S-(2-methylbutanoyl)dihydrolipoyllysine (R03174, EC 2.3.1.168). Catalysed by 2-oxoisovalerate dehydrogenase E2 component (dihydrolipoyl transacylase): HU773_017070.
- D-Fructose <=> D-Fructose 6-phosphate. ATP + D-Fructose <=> ADP + D-Fructose 6-phosphate (R00760, EC 2.7.1.4). Catalysed by fructokinase: HU773_014415.
- D-Fructose 1-phosphate <=> Glycerone phosphate. D-Fructose 1-phosphate <=> Glycerone phosphate + D-Glyceraldehyde (R02568, EC 4.1.2.13). Catalysed by fructose-bisphosphate aldolase, class II: fba.
- D-Fructose 1-phosphate <=> D-Fructose 1,6-bisphosphate. ATP + D-Fructose 1-phosphate <=> ADP + D-Fructose 1,6-bisphosphate (R13203, EC 2.7.1.56). Catalysed by 1-phosphofructokinase: pfkB (HU773_023790).
- D-Fructose <=> D-Fructose 1-phosphate. Protein N(pi)-phospho-L-histidine + D-Fructose <=> Protein histidine + D-Fructose 1-phosphate (R03232, EC 2.7.1.202). Catalysed by fructose PTS system EIIBC or EIIC component: HU773_023785.
- beta-D-Glucose <=> beta-D-Glucose 6-phosphate. ATP + beta-D-Glucose <=> ADP + beta-D-Glucose 6-phosphate (R01600, EC 2.7.1.2). Catalysed by glucokinase: HU773_021795.
- CTP <=> CMP. CTP + H2O <=> CMP + Diphosphate (R00515, EC 3.6.1.9, 3.6.1.-). Catalysed by nucleoside triphosphate diphosphatase: mazG; nucleoside triphosphate pyrophosphatase: HU773_023500.
- CMP <=> Cytosine. CMP + H2O <=> Cytosine + D-Ribose 5-phosphate (R00510, EC 3.2.2.10). Catalysed by pyrimidine/purine-5'-nucleotide nucleosidase: ppnN.
- CMP <=> Cytidine. CMP + H2O <=> Cytidine + Orthophosphate (R00511, EC 3.1.3.5). Catalysed by 5'-nucleotidase: HU773_010170; 5'/3'-nucleotidase: surE.
- Uracil <=> Cytosine. Cytosine + H2O <=> Uracil + Ammonia (R00974, EC 3.5.4.1). Catalysed by cytosine/creatinine deaminase: codA (HU773_017475).
- Cytidine <=> Cytosine. Cytidine + Orthophosphate <=> Cytosine + alpha-D-Ribose 1-phosphate (R02296, EC 2.4.2.2). Catalysed by purine/pyrimidine-nucleoside phosphorylase: HU773_010425.
- CDP <=> CMP. ATP + CMP <=> ADP + CDP (R00512, EC 2.7.4.25). Catalysed by CMP/dCMP kinase: cmk (HU773_009905).
- dCTP <=> dUTP. dCTP + H2O <=> dUTP + Ammonia (R02325, EC 3.5.4.13). Catalysed by dCTP deaminase: dcd (HU773_006860).
- dUDP <=> dUMP. ATP + dUMP <=> ADP + dUDP (R02098, EC 2.7.4.9). Catalysed by dTMP kinase: tmk.
- dUTP <=> UTP. UTP + Formate <=> dUTP + CO2 + H2O (R11635, EC 1.1.98.6). Catalysed by ribonucleoside-triphosphate reductase (formate): HU773_014990.
- CTP <=> dCTP. CTP + Formate <=> dCTP + CO2 + H2O (R11636, EC 1.1.98.6). Catalysed by ribonucleoside-triphosphate reductase (formate): HU773_014990.
- L-Serine <=> D-Serine (R00589, EC 5.1.1.10). Catalysed by amino-acid racemase: HU773_013030; amino-acid racemase: alr.
- D-Serine <=> Pyruvate. D-Serine <=> Pyruvate + Ammonia (R00221, EC 4.3.1.18). Catalysed by D-serine dehydratase: HU773_004395.
- L-Serine <=> Dehydroalanine. L-Serine <=> Dehydroalanine + H2O (R00590, EC 4.3.1.17). Catalysed by L-serine dehydratase: HU773_005640, HU773_021455, HU773_025930.
- L-Serine <=> L-Cysteine. L-Serine + Hydrogen sulfide <=> L-Cysteine + H2O (R00891, EC 4.2.1.22). Catalysed by cystathionine beta-synthase: HU773_011285.
- L-Serine <=> 5,10-Methylenetetrahydromethanopterin. L-Serine + 5,6,7,8-Tetrahydromethanopterin <=> 5,10-Methylenetetrahydromethanopterin + Glycine + H2O (R09099, EC 2.1.2.1). Catalysed by glycine hydroxymethyltransferase: HU773_024130, HU773_025815.
- D-Glycerate <=> 2-Hydroxy-3-oxopropanoate. D-Glycerate + NAD+ <=> 2-Hydroxy-3-oxopropanoate + NADH + H+ (R01745, EC 1.1.1.60). Catalysed by 2-hydroxy-3-oxopropionate reductase: HU773_008720.
- D-Glycerate <=> 2-Hydroxy-3-oxopropanoate. D-Glycerate + NADP+ <=> 2-Hydroxy-3-oxopropanoate + NADPH + H+ (R01747, EC 1.1.1.60). Catalysed by 2-hydroxy-3-oxopropionate reductase: HU773_008720.
- N-Acetyl-D-glucosamine <=> N-Acetyl-alpha-D-glucosamine 1-phosphate. N-Acetyl-D-glucosamine + ATP <=> N-Acetyl-alpha-D-glucosamine 1-phosphate + ADP (R08968, EC 2.7.1.162, 2.7.1.-). Catalysed by N-acetylmuramate 1-kinase: HU773_025430.
- Chitobiose <=> N-Acetyl-D-glucosamine. Chitobiose + H2O <=> 2 N-Acetyl-D-glucosamine (R00022, EC 3.2.1.52). Catalysed by beta-N-acetylhexosaminidase: nagZ (HU773_019565).
- Uroporphyrinogen I <=> Coproporphyrinogen I. Uroporphyrinogen I <=> Coproporphyrinogen I + 4 CO2 (R04972, EC 4.1.1.37). Catalysed by uroporphyrinogen decarboxylase: hemE.
- Protoporphyrin <=> Magnesium protoporphyrin. ATP + Protoporphyrin + Magnesium cation + H2O <=> ADP + Orthophosphate + Magnesium protoporphyrin + 2 H+ (R03877, EC 6.6.1.1). Catalysed by magnesium chelatase subunit I: HU773_014725.
- Heme <=> Heme O. Heme + H2O + trans,trans-Farnesyl diphosphate <=> Heme O + Diphosphate (R07411, EC 2.5.1.141). Catalysed by heme o synthase: cyoE (HU773_001295), cyoE (HU773_005760).
- Heme O <=> Heme A. Heme O + H2O + 2 Acceptor <=> Heme A + 2 Reduced acceptor (R07412, EC 1.17.99.9). Catalysed by heme a synthase: HU773_001290.
- Hydroxyproline <=> L-1-Pyrroline-3-hydroxy-5-carboxylate. Hydroxyproline + NAD+ <=> L-1-Pyrroline-3-hydroxy-5-carboxylate + NADH + H+ (R03291, EC 1.5.1.2). Catalysed by pyrroline-5-carboxylate reductase: HU773_026360.
- Hydroxyproline <=> L-1-Pyrroline-3-hydroxy-5-carboxylate. Hydroxyproline + NADP+ <=> L-1-Pyrroline-3-hydroxy-5-carboxylate + NADPH + H+ (R03293, EC 1.5.1.2). Catalysed by pyrroline-5-carboxylate reductase: HU773_026360.
- alpha-D-Ribose 1-phosphate <=> D-Ribose 5-phosphate (R01057, EC 5.4.2.2). Catalysed by phosphoglucomutase: pgm; phosphomannomutase / phosphoglucomutase: HU773_000120.
- UMP <=> UTP. UTP + H2O <=> UMP + Diphosphate (R00662, EC 3.6.1.9, 3.6.1.-). Catalysed by nucleoside triphosphate diphosphatase: mazG; nucleoside triphosphate pyrophosphatase: HU773_023500; UTP pyrophosphatase: HU773_026025.
- UMP <=> Uridine. UMP + H2O <=> Uridine + Orthophosphate (R00963, EC 3.1.3.5). Catalysed by 5'-nucleotidase: HU773_010170; 5'/3'-nucleotidase: surE.
- UMP <=> Uracil. UMP + Diphosphate <=> Uracil + 5-Phospho-alpha-D-ribose 1-diphosphate (R00966, EC 2.4.2.9). Catalysed by uracil phosphoribosyltransferase: upp (HU773_023335); pyrimidine operon attenuation protein / uracil phosphoribosyltransferase: pyrR (HU773_026325).
- UMP <=> Uracil. UMP + H2O <=> Uracil + D-Ribose 5-phosphate (R12955, EC 3.2.2.10). Catalysed by pyrimidine/purine-5'-nucleotide nucleosidase: ppnN.
- Riboflavin <=> FMN. FMN + H2O <=> Riboflavin + Orthophosphate (R00548, EC 3.1.3.102). Catalysed by FMN hydrolase / 5-amino-6-(5-phospho-D-ribitylamino)uracil phosphatase: HU773_027245.
- Thiamin diphosphate <=> Thiamin monophosphate. Thiamin diphosphate + H2O <=> Thiamin monophosphate + Orthophosphate (R00615, EC 3.6.1.-). Catalysed by ribosome biogenesis GTPase / thiamine phosphate phosphatase: rsgA.
- Thiamin diphosphate <=> Thiamin triphosphate. Thiamin diphosphate + ADP <=> Thiamin triphosphate + AMP (R11319, EC 2.7.4.3). Catalysed by adenylate kinase: adk.
- Inositol 1-phosphate <=> myo-Inositol. Inositol 1-phosphate + H2O <=> myo-Inositol + Orthophosphate (R01185, EC 3.1.3.25). Catalysed by myo-inositol-1(or 4)-monophosphatase: HU773_006050.
- myo-Inositol <=> 2,4,6/3,5-Pentahydroxycyclohexanone. myo-Inositol + NAD+ <=> 2,4,6/3,5-Pentahydroxycyclohexanone + NADH + H+ (R01183, EC 1.1.1.18). Catalysed by myo-inositol 2-dehydrogenase / D-chiro-inositol 1-dehydrogenase: HU773_011135.
- 2,4,6/3,5-Pentahydroxycyclohexanone <=> 3D-3,5/4-Trihydroxycyclohexane-1,2-dione. 2,4,6/3,5-Pentahydroxycyclohexanone <=> 3D-3,5/4-Trihydroxycyclohexane-1,2-dione + H2O (R02782, EC 4.2.1.44). Catalysed by inosose dehydratase: iolE (HU773_011120).
- 3D-3,5/4-Trihydroxycyclohexane-1,2-dione <=> 5-Deoxy-D-glucuronate. 3D-3,5/4-Trihydroxycyclohexane-1,2-dione + H2O <=> 5-Deoxy-D-glucuronate (R08603, EC 3.7.1.22). Catalysed by 3D-(3,5/4)-trihydroxycyclohexane-1,2-dione acylhydrolase (decyclizing): iolD (HU773_011130).
- 5-Deoxy-D-glucuronate <=> 2-Deoxy-5-keto-D-gluconic acid (R08503, EC 5.3.1.30). Catalysed by 5-deoxy-glucuronate isomerase: iolB (HU773_011125).
- Menaquinone <=> Menaquinol. Menaquinone + H+ + NADH <=> Menaquinol + NAD+ (R02964, EC 1.6.5.2). Catalysed by NAD(P)H dehydrogenase (quinone): HU773_012360, HU773_024790; NAD(P)H dehydrogenase (quinone): wrbA (HU773_020595).
- 4-Hydroxybenzaldehyde <=> 4-Cresol. 4-Cresol + 4 Oxidized azurin + H2O <=> 4-Hydroxybenzaldehyde + 4 Reduced azurin + 4 H+ (R02675, EC 1.17.9.1). Catalysed by 4-cresol dehydrogenase (hydroxylating) flavoprotein subunit: HU773_015595.
- 4-Hydroxybenzoate <=> 3,4-Dihydroxybenzoate. 4-Hydroxybenzoate + Oxygen + NADPH + H+ <=> 3,4-Dihydroxybenzoate + NADP+ + H2O (R01298, EC 1.14.13.2). Catalysed by p-hydroxybenzoate 3-monooxygenase: pobA (HU773_007670).
- 2-Polyprenyl-6-methoxyphenol <=> 2-Polyprenyl-6-methoxy-1,4-benzoquinone. 2-Polyprenyl-6-methoxyphenol + Oxygen <=> 2-Polyprenyl-6-methoxy-1,4-benzoquinone + H2O (R08773, EC 1.14.13.-). Catalysed by 2-octaprenyl-6-methoxyphenol hydroxylase: ubiH.
- 2-Polyprenyl-6-methoxy-1,4-benzoquinone <=> 2-Polyprenyl-3-methyl-6-methoxy-1,4-benzoquinone. 2-Polyprenyl-6-methoxy-1,4-benzoquinone + S-Adenosyl-L-methionine <=> 2-Polyprenyl-3-methyl-6-methoxy-1,4-benzoquinone + S-Adenosyl-L-homocysteine (R08774). Catalysed by demethylmenaquinone methyltransferase / 2-methoxy-6-polyprenyl-1,4-benzoquinol methylase: ubiE.
- 2-Polyprenyl-3-methyl-6-methoxy-1,4-benzoquinone <=> 2-Polyprenyl-3-methyl-5-hydroxy-6-methoxy-1,4-benzoquinone. 2-Polyprenyl-3-methyl-6-methoxy-1,4-benzoquinone + Reduced acceptor + Oxygen <=> 2-Polyprenyl-3-methyl-5-hydroxy-6-methoxy-1,4-benzoquinone + Acceptor + H2O (R08775, EC 1.14.13.-). Catalysed by 3-demethoxyubiquinol 3-hydroxylase: coq7.
- Links Ubiquinol and Ubiquinone. 2 Ubiquinol + Oxygen + 4 H+ <=> 2 Ubiquinone + 2 H2O + 4 H+ (R11325, EC 7.1.1.7). Catalysed by cytochrome bd ubiquinol oxidase subunit I: HU773_023155, HU773_024200; cytochrome bd ubiquinol oxidase subunit II: cydB (HU773_023150), cydB (HU773_024195).
- Links Ubiquinol and Ubiquinone. 2 Ubiquinol + Oxygen + 8 H+ <=> 2 Ubiquinone + 2 H2O + 8 H+ (R11335, EC 7.1.1.3). Catalysed by cytochrome o ubiquinol oxidase subunit II: cyoA (HU773_005740); cytochrome o ubiquinol oxidase subunit I: cyoB (HU773_005745).
- Carboxynorspermidine <=> Norspermidine. Carboxynorspermidine <=> Norspermidine + CO2 (R09082, EC 4.1.1.96). Catalysed by carboxynorspermidine decarboxylase: HU773_011605.
- meso-2,6-Diaminoheptanedioate <=> UDP-N-acetylmuramoyl-L-alanyl-gamma-D-glutamyl-meso-2,6-diaminopimelate. ATP + UDP-N-acetylmuramoyl-L-alanyl-D-glutamate + meso-2,6-Diaminoheptanedioate <=> ADP + Orthophosphate + UDP-N-acetylmuramoyl-L-alanyl-gamma-D-glutamyl-meso-2,6-diaminopimelate (R02788, EC 6.3.2.13). Catalysed by UDP-N-acetylmuramoyl-L-alanyl-D-glutamate--2,6-diaminopimelate ligase: HU773_023070.
- UDP-N-acetylmuramoyl-L-alanyl-gamma-D-glutamyl-meso-2,6-diaminopimelate <=> UDP-N-acetylmuramoyl-L-alanyl-D-glutamyl-6-carboxy-L-lysyl-D-alanyl-D-alanine. ATP + UDP-N-acetylmuramoyl-L-alanyl-gamma-D-glutamyl-meso-2,6-diaminopimelate + D-Alanyl-D-alanine <=> ADP + Orthophosphate + UDP-N-acetylmuramoyl-L-alanyl-D-glutamyl-6-carboxy-L-lysyl-D-alanyl-D-alanine (R04617, EC 6.3.2.10). Catalysed by UDP-N-acetylmuramoyl-tripeptide--D-alanyl-D-alanine ligase: HU773_023065.
- UDP-N-acetylmuramoyl-L-alanyl-D-glutamyl-6-carboxy-L-lysyl-D-alanyl-D-alanine <=> Undecaprenyl-diphospho-N-acetylmuramoyl-L-alanyl-D-glutamyl-meso-2,6-diaminopimeloyl-D-alanyl-D-alanine. UDP-N-acetylmuramoyl-L-alanyl-D-glutamyl-6-carboxy-L-lysyl-D-alanyl-D-alanine + di-trans,poly-cis-Undecaprenyl phosphate <=> UMP + Undecaprenyl-diphospho-N-acetylmuramoyl-L-alanyl-D-glutamyl-meso-2,6-diaminopimeloyl-D-alanyl-D-alanine (R05630, EC 2.7.8.13). Catalysed by phospho-N-acetylmuramoyl-pentapeptide-transferase: mraY (HU773_023060).
- Undecaprenyl-diphospho-N-acetylmuramoyl-L-alanyl-D-glutamyl-meso-2,6-diaminopimeloyl-D-alanyl-D-alanine <=> Undecaprenyl-diphospho-N-acetylmuramoyl-(N-acetylglucosamine)-L-alanyl-D-glutamyl-meso-2,6-diaminopimeloyl-D-alanyl-D-alanine. Undecaprenyl-diphospho-N-acetylmuramoyl-L-alanyl-D-glutamyl-meso-2,6-diaminopimeloyl-D-alanyl-D-alanine + UDP-N-acetyl-alpha-D-glucosamine <=> Undecaprenyl-diphospho-N-acetylmuramoyl-(N-acetylglucosamine)-L-alanyl-D-glutamyl-meso-2,6-diaminopimeloyl-D-alanyl-D-alanine + UDP (R05032, EC 2.4.1.227). Catalysed by UDP-N-acetylglucosamine--N-acetylmuramyl-(pentapeptide) pyrophosphoryl-undecaprenol N-acetylglucosamine transferase: murG (HU773_023045).
- UDP-glucose <=> D-Glucose 1-phosphate. UDP-glucose + H2O <=> UMP + D-Glucose 1-phosphate (R00287, EC 3.6.1.9). Catalysed by nucleoside triphosphate diphosphatase: mazG.
- alpha,alpha'-Trehalose 6-phosphate <=> D-Glucose. H2O + alpha,alpha'-Trehalose 6-phosphate <=> D-Glucose + D-Glucose 6-phosphate (R00837, EC 3.2.1.93). Catalysed by trehalose-6-phosphate hydrolase: treC (HU773_006220).
- Cellobiose <=> D-Glucose. Cellobiose + H2O <=> 2 D-Glucose (R00306, EC 3.2.1.21). Catalysed by beta-glucosidase: bglX.
- Cellodextrin <=> Cellobiose. Cellodextrin + (n-2) H2O <=> (n-2) D-Glucose + Cellobiose (R02887, EC 3.2.1.21). Catalysed by beta-glucosidase: bglX.
- beta-D-Glucoside <=> D-Glucose. beta-D-Glucoside + H2O <=> D-Glucose + ROH (R03527, EC 3.2.1.21). Catalysed by beta-glucosidase: bglX.
- D-Glucuronolactone <=> D-Glucarate. D-Glucuronolactone + NAD+ + 2 H2O <=> D-Glucarate + NADH + H+ (R02957, EC 1.2.1.3). Catalysed by aldehyde dehydrogenase (NAD+): HU773_010690, HU773_013620.
- 5-Dehydro-4-deoxy-D-glucarate <=> 2,5-Dioxopentanoate. 5-Dehydro-4-deoxy-D-glucarate <=> 2,5-Dioxopentanoate + H2O + CO2 (R02279, EC 4.2.1.41). Catalysed by 5-dehydro-4-deoxyglucarate dehydratase: kdgD (HU773_023570).
- 2,5-Dioxopentanoate <=> 2-Oxoglutarate. 2,5-Dioxopentanoate + NAD+ + H2O <=> 2-Oxoglutarate + NADH + H+ (R11768, EC 1.2.1.-). Catalysed by alpha-ketoglutaric semialdehyde dehydrogenase: HU773_023565.
- O-Succinyl-L-homoserine <=> L-Homocysteine. O-Succinyl-L-homoserine + Hydrogen sulfide <=> L-Homocysteine + Succinate (R01288, EC 2.5.1.-). Catalysed by O-succinylhomoserine sulfhydrylase: HU773_018400.
- Toluate <=> cis-1,2-Dihydroxy-4-methylcyclohexa-3,5-diene-1-carboxylate. Toluate + Oxygen + NADPH + H+ <=> cis-1,2-Dihydroxy-4-methylcyclohexa-3,5-diene-1-carboxylate + NADP+ (R05291, EC 1.14.12.-). Catalysed by benzoate/toluate 1,2-dioxygenase subunit alpha: HU773_013505; benzoate/toluate 1,2-dioxygenase subunit beta: benB; benzoate/toluate 1,2-dioxygenase reductase component: HU773_013515.
- cis-1,2-Dihydroxy-4-methylcyclohexa-3,5-diene-1-carboxylate <=> 4-Methylcatechol. cis-1,2-Dihydroxy-4-methylcyclohexa-3,5-diene-1-carboxylate + NADP+ <=> 4-Methylcatechol + CO2 + NADPH + H+ (R05293, EC 1.3.1.67). Catalysed by dihydroxycyclohexadiene carboxylate dehydrogenase: HU773_013520.
- Indole-3-acetaldehyde <=> Indole-3-acetate. Indole-3-acetaldehyde + NAD+ + H2O <=> Indole-3-acetate + NADH + H+ (R02678, EC 1.2.1.3). Catalysed by aldehyde dehydrogenase (NAD+): HU773_010690, HU773_013620.
- (Indol-3-yl)acetamide <=> Indole-3-acetate. (Indol-3-yl)acetamide + H2O <=> Indole-3-acetate + Ammonia (R03096, EC 3.5.1.4). Catalysed by amidase: HU773_007265, HU773_017670.
- 4-Hydroxybenzoyl-CoA <=> 4-Hydroxybenzoate. 4-Hydroxybenzoyl-CoA + H2O <=> 4-Hydroxybenzoate + CoA (R01301, EC 3.1.2.23). Catalysed by 4-hydroxybenzoyl-CoA thioesterase: ybgC (HU773_021550).
- 3,4-Dihydroxyphenylacetaldehyde <=> 3,4-Dihydroxyphenylacetate. 3,4-Dihydroxyphenylacetaldehyde + NAD+ + H2O <=> 3,4-Dihydroxyphenylacetate + NADH + H+ (R03300, EC 1.2.1.39). Catalysed by phenylacetaldehyde dehydrogenase: HU773_017915.
- L-Formylkynurenine <=> Formylanthranilate. L-Formylkynurenine + H2O <=> Formylanthranilate + L-Alanine (R03936, EC 3.7.1.3). Catalysed by kynureninase: kynU.
- Formylanthranilate <=> Anthranilate. Formylanthranilate + H2O <=> Formate + Anthranilate (R00988, EC 3.5.1.9). Catalysed by arylformamidase: kynB.
- Anthranilate <=> L-Kynurenine. L-Kynurenine + H2O <=> Anthranilate + L-Alanine (R00987, EC 3.7.1.3). Catalysed by kynureninase: kynU.
- 3-Hydroxyanthranilate <=> Cinnavalininate. 2 3-Hydroxyanthranilate + 4 Oxygen <=> Cinnavalininate + 2 Superoxide + 2 Hydrogen peroxide + 2 H+ (R02670, EC 1.11.1.6). Catalysed by catalase: katE (HU773_001320), HU773_014050, HU773_016685, HU773_024165, HU773_025010.
- Nicotinate D-ribonucleotide <=> Nicotinate. Nicotinate D-ribonucleotide + Diphosphate + ADP + Orthophosphate <=> Nicotinate + 5-Phospho-alpha-D-ribose 1-diphosphate + ATP + H2O + H+ (R01724, EC 6.3.4.21). Catalysed by nicotinate phosphoribosyltransferase: pncB (HU773_003445).
